One subsystem of YT_bin_37_pep (JianfengLiu1/Biohydrogen_GEMs_iMeta), a genome-scale metabolic model of an organism or community that the file does not name: 17 reactions and 3 genes.
The model file names no subsystems; reactions are grouped by the subsystem or pathway that their identifiers have in BiGG, VMH, KEGG or MetaCyc, so a group may be only a fragment of its pathway.

1. DATP:cytidine 5'-phosphotransferase, EC 2.7.1.48
   Cytidine + DATP -> CMP + DADP + H+  (cytosol)
   Genes: YT_bin_37_GM001269

2. DATP:uridine 5'-phosphotransferase, EC 2.7.1.48
   DATP + Uridine -> DADP + H+ + UMP  (cytosol)
   Genes: YT_bin_37_GM001269

3. DGTP:cytidine 5'-phosphotransferase, EC 2.7.1.48
   Cytidine + DGTP -> CMP + DGDP + H+  (cytosol)
   Genes: YT_bin_37_GM001269

4. DGTP:uridine 5'-phosphotransferase, EC 2.7.1.48
   DGTP + Uridine -> DGDP + H+ + UMP  (cytosol)
   Genes: YT_bin_37_GM001269

5. DTTP:cytidine 5'-phosphotransferase, EC 2.7.1.48
   Cytidine + DTTP -> CMP + DTDP + H+  (cytosol)
   Genes: YT_bin_37_GM001269

6. DTTP:uridine 5'-phosphotransferase, EC 2.7.1.48
   DTTP + Uridine -> DTDP + H+ + UMP  (cytosol)
   Genes: YT_bin_37_GM001269

7. ITP:cytidine 5'-phosphotransferase, EC 2.7.1.48
   Cytidine + ITP -> CMP + H+ + IDP  (cytosol)
   Genes: YT_bin_37_GM000405 or YT_bin_37_GM001269

8. RNTR3_2
   CTP + Reduced FMN -> DCTP + FMN C17H19N4O9P + H2O  (cytosol)
   Genes: YT_bin_37_GM000863

9. DCTP:cytidine 5'-phosphotransferase, EC 2.7.1.48
   Cytidine + DCTP -> CMP + DCDP + H+  (cytosol)
   Genes: YT_bin_37_GM001269

10. DCTP:uridine 5'-phosphotransferase, EC 2.7.1.48
   DCTP + Uridine -> DCDP + H+ + UMP  (cytosol)
   Genes: YT_bin_37_GM001269

11. RNTR4_2
   Reduced FMN + UTP -> DUTP + FMN C17H19N4O9P + H2O  (cytosol)
   Genes: YT_bin_37_GM000863

12. DUTP:cytidine 5'-phosphotransferase, EC 2.7.1.48
   Cytidine + DUTP <-> CMP + DUDP + H+  (cytosol)
   Genes: YT_bin_37_GM001269

13. DUTP:uridine 5'-phosphotransferase, EC 2.7.1.48
   DUTP + Uridine -> DUDP + H+ + UMP  (cytosol)
   Genes: YT_bin_37_GM001269

14. Uridine kinase (ITP:Uridine), EC 2.7.1.48
   ITP + Uridine -> H+ + IDP + UMP  (cytosol)
   Genes: YT_bin_37_GM000405 or YT_bin_37_GM001269

15. UTP:cytidine 5'-phosphotransferase, EC 2.7.1.48
   Cytidine + UTP -> CMP + H+ + UDP  (cytosol)
   Genes: YT_bin_37_GM001269

16. UTP:uridine 5'-phosphotransferase, EC 2.7.1.48
   Uridine + UTP -> H+ + UDP + UMP  (cytosol)
   Genes: YT_bin_37_GM001269

17. Thymidylate synthase (FAD dependent), EC 2.1.1.148
   DUMP + H+ + 5,10-Methylenetetrahydrofolate + NADPH -> DTMP + NADP+ + 5,6,7,8-Tetrahydrofolate  (cytosol)

Subsystem: Pyrimidine metabolism